HOT1A3_ProkkaAnnotation_nogap_model_SEED_model (wosnat/HOT1A3-model): fatty acid elongation -- saturated
Organism: an organism or community that the file does not name
3 reactions and 6 genes.
The model file names no subsystems; reactions are grouped by the subsystem or pathway that their identifiers have in BiGG, VMH, KEGG or MetaCyc, so a group may be only a fragment of its pathway.

1. (3R)-3-hydroxyoctanoyl-[acyl-carrier protein] hydro-lyase (oct-2-enoyl-[acyl-carrier protein]-forming) (rxn18936_c0), EC 4.2.1.59
   3-Hydroxy-octanoyl-ACPs → H2O + (2E)-Octenoyl-[acp]  (cytosol_0)
   Genes: ACZ81_RS10285 or ACZ81_RS04880

2. 3-hydroxystearoyl-[acyl-carrier protein] dehydratase (rxn25719_c0), EC 4.2.1.59
   O-(S-3R-hydroxyoctadecanoylpantetheine-4'-phosphoryl)-L-serine residue → H2O + (2E)-Octadecenoyl-[acp]  (cytosol_0)
   Genes: ACZ81_RS10285 or ACZ81_RS04880

3. 3-oxo-stearoyl-[acyl-carrier protein] reductase (rxn25718_c0), EC 1.1.1.100
   NADP + O-(S-3R-hydroxyoctadecanoylpantetheine-4'-phosphoryl)-L-serine residue ⇌ NADPH + H+ + 3-Oxostearoyl-[acp]  (cytosol_0)
   Genes: ACZ81_RS05950 or ACZ81_RS07930 or ACZ81_RS08565 or ACZ81_RS12200